# Cardiolipin Biosynthesis CL(12:0/14:1(9Z)/20:1(13Z)/24:0) (SMP0005978, PW006776)

Organism: Saccharomyces cerevisiae
Category: Metabolite Pathway / Metabolic

## Reactions
1. Hydrogen Ion + Glycerone phosphate + NADPH => NADP + Glycerol 3-phosphate
2. (2E)-Hexadecenoyl-CoA + Glycerol 3-phosphate => Coenzyme A + 1-palmitoylglycerol 3-phosphate; catalyst: Glycerol-3-phosphate O-acyltransferase (GPT2, SCT1)
3. Palmityl-CoA + 1-palmitoylglycerol 3-phosphate => Coenzyme A + PA(12:0/14:1(9Z)); catalyst: oleoyl-CoA: lysophosphatidate acyltransferase (LOA1, ALE1, TGL4, SLC1, TGL5)
4. Transport: PA(12:0/14:1(9Z)) [Mitochondrial Outer Membrane] => PA(12:0/14:1(9Z)) [Inner Membrane]; transporter: Ups1/Mdm35p heterodimer (UPS1, MDM35)
5. Transport: PA(12:0/14:1(9Z)) [Endoplasmic Reticulum] => PA(12:0/14:1(9Z)) [Mitochondrial Outer Membrane]; transporter: ERMES COMPLEX (MMM1, MDM12, MDM10, MDM34)
6. PA(12:0/14:1(9Z)) + Cytidine triphosphate + Hydrogen Ion => CDP-DG(12:0/14:1(9Z)) + Pyrophosphate; catalyst: Phosphatidate cytidylyltransferase (CDS1, TAM41); EC 2.7.7.41
7. CDP-DG(12:0/14:1(9Z)) + Glycerol 3-phosphate => Cytidine monophosphate + PGP(16:0/16:0) + Hydrogen Ion; catalyst: CDP-diacylglycerol--glycerol-3-phosphate 3-phosphatidyltransferase (PGS1); EC 2.7.8.5
8. Water + PGP(16:0/16:0) => PG(16:0/16:0) + Phosphate; catalyst: Phosphatidylglycerophosphatase GEP4, mitochondrial (GEP4); EC 3.1.3.27
9. CDP-DG(20:1(13Z)/24:0) + PG(16:0/16:0) => Cytidine monophosphate + CL(12:0/14:1(9Z)/20:1(13Z)/24:0) + Hydrogen Ion; catalyst: Cardiolipin synthase (CMP-forming) (CRD1); EC 2.7.8.41
10. CL(12:0/14:1(9Z)/20:1(13Z)/24:0) => CL(12:0/14:1(9Z)/20:1(13Z)/24:0) (the change is not specified)
11. CL(12:0/14:1(9Z)/20:1(13Z)/24:0) => 1-MLCL(0:0/12:0/14:1(9Z)/20:1(13Z)); catalyst: lipase Cldp1 (CENPK1137D_3078)
12. 1-MLCL(0:0/12:0/14:1(9Z)/20:1(13Z)) => 2-MLCL(16:0/16:0/16:0/0:0)
13. 2-MLCL(16:0/16:0/16:0/0:0) => 2-MLCL(16:0/16:0/16:0/0:0) (the change is not specified)
14. 2-MLCL(16:0/16:0/16:0/0:0) => CL(12:0/14:1(9Z)/20:1(13Z)/24:0); catalyst: transacylase Taz1p (CENPK1137D_1833)

## Proteins
Glycerol-3-phosphate O-acyltransferase 2 (GPT2, P36148); Glycerol-3-phosphate O-acyltransferase 1 (SCT1, P32784); acyl-CoA:lyso-phospholipid acyltransferase (ALE1, Q08548); Probable 1-acyl-sn-glycerol-3-phosphate acyltransferase (SLC1, P33333); Lipase 4 (TGL4, P36165); Lysophosphatidic acid:oleoyl-CoA acyltransferase 1 (LOA1, Q06508); Lipase 5 (TGL5, Q12043); CDP-diacylglycerol--glycerol-3-phosphate 3-phosphatidyltransferase (PGS1, P25578); Phosphatidate cytidylyltransferase, mitochondrial (TAM41, P53230); Phosphatidylglycerophosphatase GEP4, mitochondrial (GEP4, P38812); Protein UPS1, mitochondrial (UPS1, Q05776); Mitochondrial distribution and morphology protein 34 (MDM34, P53083); Phosphatidate cytidylyltransferase (CDS1, P38221); Mitochondrial distribution and morphology protein 35 (MDM35, O60200); Maintenance of mitochondrial morphology protein 1 (MMM1, P41800); Mitochondrial distribution and morphology protein 10 (MDM10, P18409); Mitochondrial distribution and morphology protein 12 (MDM12, Q92328); Cardiolipin synthase (CMP-forming) (CRD1, Q07560); lipase Cldp1 (CENPK1137D_3078, N1P9W4); transacylase Taz1p (CENPK1137D_1833, N1NWI7)

## Metabolites
(2E)-Hexadecenoyl-CoA; 1-MLCL(0:0/12:0/14:1(9Z)/20:1(13Z)); 1-palmitoylglycerol 3-phosphate; 2-MLCL(16:0/16:0/16:0/0:0); CDP-DG(12:0/14:1(9Z)); CDP-DG(20:1(13Z)/24:0); CL(12:0/14:1(9Z)/20:1(13Z)/24:0); Coenzyme A; Cytidine monophosphate; Cytidine triphosphate; Glycerol 3-phosphate; Glycerone phosphate; Hydrogen Ion; NADP; NADPH; PA(12:0/14:1(9Z)); PG(16:0/16:0); PGP(16:0/16:0); Palmityl-CoA; Phosphate; Pyrophosphate; Water

## Description
The biosynthesis of cardiolipin (CL) begins in the endoplasmic reticulum. Glycerone phosphate interacts with an NADPH resulting in the release of NADP and glycerol 3-phosphate. Glycerol 3-phosphate reacts with glycerol-3-phosphate O-acyltransferase resulting in the release of 1-acyl-sn-glycerol 3-phosphate (lysophosphatidic acid or LysoPA). The resulting compound reacts with an acyl-CoA via lysophosphatidate acyltransferase, resulting in the release of a phosphatidic acid (PA or 1,2-diacyl-sn-glycerol 3-phosphate). Phosphatidic acid is transported to the mitochondrial outer membrane. Once in, it gets transported into the mitochondrial inner membrane. The phosphatidic acid reacts with cytidine triphosphate through a phosphatidate cytidyltransferase resulting in the release of a CDP-diacylglycerol (CDP-DG). The resulting compound reacts with a glycerol 3-phosphate through a CDP-diacylglycerol-glycerol-3-phosphate 3-phosphatidyltransferase resulting in the release of cytidine monophosphate and phosphatidylglycerophosphate (PGP). PGP reacts with phosphatidylglycerophosphatase GEP4 resulting in the release of phosphatidylglycerol (PG). PG reacts with a CDP-DG through a cardiolipin synthase resulting in the release of CL and cytidine monophosphate. Cardiolipin remodelling begins with the removal of an acyl chain to form 1-monolysocardiolipin (1-MLCL) via the lipase Cld1p. This is followed by the enzyme Taz1p transferring an acyl chain from a phospholipid (e.g. phosphatidylcholine) to reform cardiolipin.

## References
PMID 8196651, PMID 7961476, PMID 15210723, PMID 7476212, PMID 8789261, PMID 9169874, PMID 11544256, PMID 8196765, PMID 24374639, PMID 7608137, PMID 1332308, PMID 8972579, PMID 8203164